Pathway: Biosynthesis of cofactors - Halotia branconii (part 1 of 2)
KEGG pathway hbq01240
Organism: Halotia branconii (Prokaryotes > Bacteria > Cyanobacteriota > Halotia)
Genes are placed on KEGG's reference pathway by orthology. The organism may not use every step.
Class: Pathway map

## Heme biosynthesis, plants and bacteria, glutamate => heme (module M00121, complete in this genome)
1) L-Glutamate => L-Glutamyl-tRNA(Glu). tRNA(Glu) + L-Glutamate + ATP <=> L-Glutamyl-tRNA(Glu) + Diphosphate + AMP (R05578, EC 6.1.1.17). Catalysed by glutamyl-tRNA synthetase: gltX (QI031_11925).
2) L-Glutamyl-tRNA(Glu) => (S)-4-Amino-5-oxopentanoate. L-Glutamyl-tRNA(Glu) + NADPH + H+ <=> (S)-4-Amino-5-oxopentanoate + tRNA(Glu) + NADP+ (R04109, EC 1.2.1.70). Catalysed by glutamyl-tRNA reductase: QI031_07300.
3) (S)-4-Amino-5-oxopentanoate => 5-Aminolevulinate. 5-Aminolevulinate <=> (S)-4-Amino-5-oxopentanoate (R02272, EC 5.4.3.8). Catalysed by glutamate-1-semialdehyde 2,1-aminomutase: hemL (QI031_13735).
4) 5-Aminolevulinate => Porphobilinogen. 2 5-Aminolevulinate <=> Porphobilinogen + 2 H2O (R00036, EC 4.2.1.24). Catalysed by porphobilinogen synthase: hemB (QI031_11110).
5) Porphobilinogen => Hydroxymethylbilane. 4 Porphobilinogen + H2O <=> Hydroxymethylbilane + 4 Ammonia (R00084, EC 2.5.1.61). Catalysed by hydroxymethylbilane synthase: hemC (QI031_26485).
6) Hydroxymethylbilane => Uroporphyrinogen III. Hydroxymethylbilane <=> Uroporphyrinogen III + H2O (R03165, EC 4.2.1.75). Catalysed by uroporphyrinogen-III synthase: QI031_15820; uroporphyrinogen III methyltransferase / synthase: cobA (QI031_22255).
7) Uroporphyrinogen III => Coproporphyrinogen III. Uroporphyrinogen III <=> Coproporphyrinogen III + 4 CO2 (R03197, EC 4.1.1.37). Catalysed by uroporphyrinogen decarboxylase: hemE (QI031_15640).
8) Coproporphyrinogen III => Protoporphyrinogen IX. Coproporphyrinogen III + Oxygen <=> Protoporphyrinogen IX + 2 CO2 + 2 H2O (R03220, EC 1.3.3.3). Catalysed by coproporphyrinogen III oxidase: hemF (QI031_02850), hemF (QI031_07735), hemF (QI031_28555). Alternatively: Coproporphyrinogen III + 2 S-Adenosyl-L-methionine <=> Protoporphyrinogen IX + 2 CO2 + 2 L-Methionine + 2 5'-Deoxyadenosine (R06895, EC 1.3.98.3). Catalysed by oxygen-independent coproporphyrinogen III oxidase: hemN (QI031_12450).
9) Protoporphyrinogen IX => Protoporphyrin. Protoporphyrinogen IX + 3 Acceptor <=> Protoporphyrin + 3 Reduced acceptor (R12605, EC 1.3.99.-). Catalysed by protoporphyrinogen IX oxidase: hemJ (QI031_23540).
10) Protoporphyrin => Heme. Protoporphyrin + Fe2+ <=> Heme + 2 H+ (R00310, EC 4.98.1.1). Catalysed by protoporphyrin/coproporphyrin ferrochelatase: QI031_09250, hemH (QI031_20140).

## Phylloquinone biosynthesis, chorismate (+ phytyl-PP) => phylloquinol (module M00932, complete in this genome)
1) Chorismate <=> Isochorismate (R01717, EC 5.4.4.2). Catalysed by menaquinone-specific isochorismate synthase: QI031_18055.
2) Isochorismate => 2-Succinyl-5-enolpyruvyl-6-hydroxy-3-cyclohexene-1-carboxylate. Isochorismate + 2-Oxoglutarate <=> 2-Succinyl-5-enolpyruvyl-6-hydroxy-3-cyclohexene-1-carboxylate + CO2 (R08165, EC 2.2.1.9). Catalysed by 2-succinyl-5-enolpyruvyl-6-hydroxy-3-cyclohexene-1-carboxylate synthase: menD (QI031_17445).
3) 2-Succinyl-5-enolpyruvyl-6-hydroxy-3-cyclohexene-1-carboxylate => (1R,6R)-6-Hydroxy-2-succinylcyclohexa-2,4-diene-1-carboxylate. 2-Succinyl-5-enolpyruvyl-6-hydroxy-3-cyclohexene-1-carboxylate <=> (1R,6R)-6-Hydroxy-2-succinylcyclohexa-2,4-diene-1-carboxylate + Pyruvate (R08166, EC 4.2.99.20). Catalysed by 2-succinyl-6-hydroxy-2,4-cyclohexadiene-1-carboxylate synthase: menH (QI031_15270).
4) (1R,6R)-6-Hydroxy-2-succinylcyclohexa-2,4-diene-1-carboxylate => 2-Succinylbenzoate. 2-Succinylbenzoate + H2O <=> (1R,6R)-6-Hydroxy-2-succinylcyclohexa-2,4-diene-1-carboxylate (R04031, EC 4.2.1.113). Catalysed by o-succinylbenzoate synthase: QI031_18045.
5) 2-Succinylbenzoate => 2-Succinylbenzoyl-CoA. ATP + 2-Succinylbenzoate + CoA <=> AMP + Diphosphate + 2-Succinylbenzoyl-CoA (R04030, EC 6.2.1.26). Catalysed by o-succinylbenzoate---CoA ligase: QI031_18040.
6) 2-Succinylbenzoyl-CoA => 1,4-Dihydroxy-2-naphthoyl-CoA. 2-Succinylbenzoyl-CoA <=> 1,4-Dihydroxy-2-naphthoyl-CoA + H2O (R07263, EC 4.1.3.36). Catalysed by naphthoate synthase: menB (QI031_22445).
7) 1,4-Dihydroxy-2-naphthoyl-CoA => 1,4-Dihydroxy-2-naphthoate. 1,4-Dihydroxy-2-naphthoyl-CoA + H2O <=> 1,4-Dihydroxy-2-naphthoate + CoA (R07262, EC 3.1.2.28). Catalysed by 1,4-dihydroxy-2-naphthoyl-CoA hydrolase: QI031_18035.
8) 1,4-Dihydroxy-2-naphthoate => 2-Carboxy-1,4-naphthoquinone. Reaction R12254. No gene is listed for this step.
9) 2-Carboxy-1,4-naphthoquinone + Phytyl diphosphate => 2-Phytyl-1,4-naphthoquinone. Phytyl diphosphate + 2-Carboxy-1,4-naphthoquinone <=> 2-Phytyl-1,4-naphthoquinone + Diphosphate + CO2 (R12255, EC 2.5.1.130). Catalysed by 2-carboxy-1,4-naphthoquinone phytyltransferase: menA (QI031_18050).
10) 2-Phytyl-1,4-naphthoquinone => Demethylphylloquinol. 2-Phytyl-1,4-naphthoquinone + NADPH + H+ <=> Demethylphylloquinol + NADP+ (R11061, EC 1.6.5.12). Catalysed by demethylphylloquinone reductase: QI031_04880.
11) Demethylphylloquinol => Phylloquinol. Demethylphylloquinol + S-Adenosyl-L-methionine <=> Phylloquinol + S-Adenosyl-L-homocysteine (R04994, EC 2.1.1.329). Catalysed by demethylphylloquinol methyltransferase: ubiE (QI031_13370).

## Tocopherol/tocotorienol biosynthesis, homogentisate + phytyl/geranylgeranyl-PP => tocopherol/tocotorienol (module M00112, complete in this genome)
1) Phytyl diphosphate + Homogentisate => 2-Methyl-6-phytylquinol. Phytyl diphosphate + Homogentisate <=> 2-Methyl-6-phytylquinol + Diphosphate + CO2 (R07500, EC 2.5.1.115). Catalysed by homogentisate phytyltransferase / homogentisate geranylgeranyltransferase: QI031_22265.
2) 2-Methyl-6-phytylquinol => 2,3-Dimethyl-5-phytylquinol. 2-Methyl-6-phytylquinol + S-Adenosyl-L-methionine <=> 2,3-Dimethyl-5-phytylquinol + S-Adenosyl-L-homocysteine (R07501, EC 2.1.1.295). Catalysed by MPBQ/MSBQ methyltransferase: QI031_30660.
3) 2,3-Dimethyl-5-phytylquinol <=> gamma-Tocopherol (R07502, EC 5.5.1.24). Catalysed by tocopherol cyclase: QI031_25465.
4) gamma-Tocopherol => alpha-Tocopherol. S-Adenosyl-L-methionine + gamma-Tocopherol <=> S-Adenosyl-L-homocysteine + alpha-Tocopherol (R07236, EC 2.1.1.95). Catalysed by tocopherol O-methyltransferase: QI031_08810.
5) From the product of step 1: 2-Methyl-6-phytylquinol <=> delta-Tocopherol (R07503, EC 5.5.1.24). Catalysed by tocopherol cyclase: QI031_25465.
6) delta-Tocopherol => beta-Tocopherol. delta-Tocopherol + S-Adenosyl-L-methionine <=> beta-Tocopherol + S-Adenosyl-L-homocysteine (R07504, EC 2.1.1.95). Catalysed by tocopherol O-methyltransferase: QI031_08810.
7) From the substrate of step 1: Geranylgeranyl diphosphate + Homogentisate => 6-Geranylgeranyl-2-methylbenzene-1,4-diol. Geranylgeranyl diphosphate + Homogentisate <=> Diphosphate + 6-Geranylgeranyl-2-methylbenzene-1,4-diol + CO2 (R10708, EC 2.5.1.116). Catalysed by homogentisate phytyltransferase / homogentisate geranylgeranyltransferase: QI031_22265.
8) 6-Geranylgeranyl-2-methylbenzene-1,4-diol => 6-Geranylgeranyl-2,3-dimethylbenzene-1,4-diol. S-Adenosyl-L-methionine + 6-Geranylgeranyl-2-methylbenzene-1,4-diol <=> S-Adenosyl-L-homocysteine + 6-Geranylgeranyl-2,3-dimethylbenzene-1,4-diol (R10710, EC 2.1.1.295). Catalysed by MPBQ/MSBQ methyltransferase: QI031_30660.
9) 6-Geranylgeranyl-2,3-dimethylbenzene-1,4-diol => gamma-Tocotrienol. gamma-Tocotrienol <=> 6-Geranylgeranyl-2,3-dimethylbenzene-1,4-diol (R10624, EC 5.5.1.24). Catalysed by tocopherol cyclase: QI031_25465.
10) gamma-Tocotrienol => alpha-Tocotrienol. S-Adenosyl-L-methionine + gamma-Tocotrienol <=> S-Adenosyl-L-homocysteine + alpha-Tocotrienol (R10491, EC 2.1.1.95). Catalysed by tocopherol O-methyltransferase: QI031_08810.
11) From the product of step 7: 6-Geranylgeranyl-2-methylbenzene-1,4-diol => delta-Tocotrienol. delta-Tocotrienol <=> 6-Geranylgeranyl-2-methylbenzene-1,4-diol (R10623, EC 5.5.1.24). Catalysed by tocopherol cyclase: QI031_25465.
12) delta-Tocotrienol => beta-Tocotrienol. S-Adenosyl-L-methionine + delta-Tocotrienol <=> S-Adenosyl-L-homocysteine + beta-Tocotrienol (R10492, EC 2.1.1.95). Catalysed by tocopherol O-methyltransferase: QI031_08810.

## Pyrimidine ribonucleotide biosynthesis, UMP => UDP/UTP,CDP/CTP (module M00052, complete in this genome)
1) UMP <=> UDP. ATP + UMP <=> ADP + UDP (R00158, EC 2.7.4.22). Catalysed by uridylate kinase: pyrH (QI031_23260).
2) UDP <=> UTP. ATP + UDP <=> ADP + UTP (R00156, EC 2.7.4.6). Catalysed by nucleoside-diphosphate kinase: ndk (QI031_06365).
3) UTP => CTP. ATP + UTP + Ammonia <=> ADP + Orthophosphate + CTP (R00571, EC 6.3.4.2). Catalysed by CTP synthase: QI031_19350. Alternatively: ATP + UTP + L-Glutamine + H2O <=> ADP + Orthophosphate + CTP + L-Glutamate (R00573, EC 6.3.4.2). Catalysed by CTP synthase: QI031_19350.
4) CTP <=> CDP. ATP + CDP <=> ADP + CTP (R00570, EC 2.7.4.6). Catalysed by nucleoside-diphosphate kinase: ndk.

## NAD biosynthesis, aspartate => quinolinate => NAD (module M00115, complete in this genome)
1) L-Aspartate => Iminoaspartate. L-Aspartate + Oxygen <=> Iminoaspartate + Hydrogen peroxide (R00481, EC 1.4.3.16). Catalysed by L-aspartate oxidase: nadB (QI031_00595).
2) Iminoaspartate => Quinolinate. Quinolinate + 2 H2O + Orthophosphate <=> Iminoaspartate + Glycerone phosphate (R04292, EC 2.5.1.72). Catalysed by quinolinate synthase: nadA (QI031_03955).
3) Quinolinate => Nicotinate D-ribonucleotide. Nicotinate D-ribonucleotide + Diphosphate + CO2 <=> Quinolinate + 5-Phospho-alpha-D-ribose 1-diphosphate (R03348, EC 2.4.2.19). Catalysed by nicotinate-nucleotide pyrophosphorylase (carboxylating): nadC (QI031_21735).
4) Nicotinate D-ribonucleotide => Deamino-NAD+. ATP + Nicotinate D-ribonucleotide <=> Diphosphate + Deamino-NAD+ (R03005, EC 2.7.7.18). Catalysed by nicotinate-nucleotide adenylyltransferase: QI031_02330, nadD (QI031_13190).
5) Deamino-NAD+ => NAD+. ATP + Deamino-NAD+ + L-Glutamine + H2O <=> AMP + Diphosphate + NAD+ + L-Glutamate (R00257, EC 6.3.5.1). Catalysed by NAD+ synthase (glutamine-hydrolysing): QI031_02320.

## Coenzyme A biosynthesis, pantothenate => CoA (module M00120, complete in this genome)
1) Pantothenate => D-4'-Phosphopantothenate. ATP + Pantothenate <=> ADP + D-4'-Phosphopantothenate (R03018, EC 2.7.1.33). Catalysed by type III pantothenate kinase: QI031_18875.
2) D-4'-Phosphopantothenate => (R)-4'-Phosphopantothenoyl-L-cysteine. CTP + D-4'-Phosphopantothenate + L-Cysteine <=> CMP + Diphosphate + (R)-4'-Phosphopantothenoyl-L-cysteine (R04231, EC 6.3.2.5). Catalysed by phosphopantothenoylcysteine decarboxylase / phosphopantothenate---cysteine ligase: coaBC (QI031_26545).
3) (R)-4'-Phosphopantothenoyl-L-cysteine => Pantetheine 4'-phosphate. (R)-4'-Phosphopantothenoyl-L-cysteine <=> Pantetheine 4'-phosphate + CO2 (R03269, EC 4.1.1.36). Catalysed by phosphopantothenoylcysteine decarboxylase / phosphopantothenate---cysteine ligase: coaBC.
4) Pantetheine 4'-phosphate => Dephospho-CoA. ATP + Pantetheine 4'-phosphate <=> Diphosphate + Dephospho-CoA (R03035, EC 2.7.7.3). Catalysed by pantetheine-phosphate adenylyltransferase: coaD (QI031_13595).
5) Dephospho-CoA => CoA. ATP + Dephospho-CoA <=> ADP + CoA (R00130, EC 2.7.1.24). Catalysed by dephospho-CoA kinase: coaE (QI031_22250).

## Molybdenum cofactor biosynthesis, GTP => molybdenum cofactor (module M00880, complete in this genome)
1) GTP => (8S)-3',8-Cyclo-7,8-dihydroguanosine 5'-triphosphate. GTP + S-Adenosyl-L-methionine + Reduced acceptor <=> (8S)-3',8-Cyclo-7,8-dihydroguanosine 5'-triphosphate + 5'-Deoxyadenosine + L-Methionine + Acceptor (R09394, EC 4.1.99.22). Catalysed by GTP 3',8-cyclase: moaA (QI031_05175).
2) (8S)-3',8-Cyclo-7,8-dihydroguanosine 5'-triphosphate => Precursor Z. (8S)-3',8-Cyclo-7,8-dihydroguanosine 5'-triphosphate + H2O <=> Precursor Z + Diphosphate (R11372, EC 4.6.1.17). Catalysed by cyclic pyranopterin monophosphate synthase: moaC (QI031_23305).
3) Precursor Z => Molybdopterin. Precursor Z + 2 Thiocarboxy-[sulfur-carrier protein] <=> Molybdopterin + 2 Sulfur-carrier protein (R09395, EC 2.8.1.12). Catalysed by molybdopterin synthase catalytic subunit: QI031_27245.
4) Molybdopterin => Adenylated molybdopterin. ATP + Molybdopterin <=> Diphosphate + Adenylated molybdopterin (R09726, EC 2.7.7.75). Catalysed by molybdopterin adenylyltransferase: QI031_29000.
5) Adenylated molybdopterin => Molybdoenzyme molybdenum cofactor. Adenylated molybdopterin + Molybdate <=> Molybdoenzyme molybdenum cofactor + AMP + H2O (R09735, EC 2.10.1.1). Catalysed by molybdopterin molybdotransferase: QI031_23545.

## Biotin biosynthesis, BioU pathway, pimeloyl-ACP/CoA => biotin (module M00950, complete in this genome)
1) Pimeloyl-[acyl-carrier protein] => 8-Amino-7-oxononanoate. Pimeloyl-[acyl-carrier protein] + L-Alanine <=> 8-Amino-7-oxononanoate + Acyl-carrier protein + CO2 (R10124, EC 2.3.1.47). Catalysed by 8-amino-7-oxononanoate synthase: bioF (QI031_16880).
2) New starting compound: Pimeloyl-CoA => 8-Amino-7-oxononanoate. Pimeloyl-CoA + L-Alanine <=> 8-Amino-7-oxononanoate + CoA + CO2 (R03210, EC 2.3.1.47). Catalysed by 8-amino-7-oxononanoate synthase: bioF.
3) 8-Amino-7-oxononanoate => 8-Amino-7-(carboxyamino)nonanoate. 8-Amino-7-oxononanoate + Protein lysine + CO2 <=> 8-Amino-7-(carboxyamino)nonanoate + [Protein]-(S)-2-amino-6-oxohexanoate (R12935, EC 2.6.1.121). Catalysed by 8-amino-7-oxononanoate carboxylating dehydrogenase: QI031_28070.
4) 8-Amino-7-(carboxyamino)nonanoate => Dethiobiotin. 8-Amino-7-(carboxyamino)nonanoate + ATP <=> Dethiobiotin + ADP + Orthophosphate (R12934, EC 6.3.3.3). Catalysed by dethiobiotin synthetase: bioD (QI031_07120).
5) Dethiobiotin => Biotin. Dethiobiotin + Sulfur donor + 2 S-Adenosyl-L-methionine + 2 e- + 2 H+ <=> Biotin + 2 L-Methionine + 2 5'-Deoxyadenosine (R01078, EC 2.8.1.6). Catalysed by biotin synthase: bioB (QI031_19490).

## Adenine ribonucleotide biosynthesis, IMP => ADP,ATP (module M00049, complete in this genome)
1) IMP => N6-(1,2-Dicarboxyethyl)-AMP. GTP + IMP + L-Aspartate <=> GDP + Orthophosphate + N6-(1,2-Dicarboxyethyl)-AMP (R01135, EC 6.3.4.4). Catalysed by adenylosuccinate synthase: QI031_01230.
2) N6-(1,2-Dicarboxyethyl)-AMP => AMP. N6-(1,2-Dicarboxyethyl)-AMP <=> Fumarate + AMP (R01083, EC 4.3.2.2). Catalysed by adenylosuccinate lyase: purB (QI031_24280).
3) AMP => ADP. ATP + AMP <=> 2 ADP (R00127, EC 2.7.4.3). Catalysed by adenylate kinase: QI031_07155, QI031_24655.
4) ADP => ATP. ATP + NDP <=> ADP + Nucleoside triphosphate (R00331, EC 2.7.4.6). Catalysed by nucleoside-diphosphate kinase: ndk.

## Lipoic acid biosynthesis, plants and bacteria, octanoyl-ACP => dihydrolipoyl-E2/H (module M00881, complete in this genome)
1) Octanoyl-[acp] => [Lipoyl-carrier protein E2]-N6-octanoyl-L-lysine. Octanoyl-[acp] + Lipoyl-carrier protein E2 <=> [Lipoyl-carrier protein E2]-N6-octanoyl-L-lysine + Acyl-carrier protein (R12427, EC 2.3.1.181). Catalysed by lipoyl(octanoyl) transferase: lipB (QI031_06010).
2) [Lipoyl-carrier protein E2]-N6-octanoyl-L-lysine => Enzyme N6-(dihydrolipoyl)lysine. [Lipoyl-carrier protein E2]-N6-octanoyl-L-lysine + [Fe-S] cluster scaffold protein carrying a [4Fe-4S]2+ cluster + 2 S-Adenosyl-L-methionine + 2 Reduced [2Fe-2S] ferredoxin + 8 H+ <=> Enzyme N6-(dihydrolipoyl)lysine + [Fe-S] cluster scaffold protein + 2 Hydrogen sulfide + 4 Fe2+ + 2 L-Methionine + 2 5'-Deoxyadenosine + 2 Oxidized [2Fe-2S] ferredoxin (R12423, EC 2.8.1.8). Catalysed by lipoyl synthase: lipA (QI031_08720), lipA (QI031_09375).
3) From the substrate of step 1: Octanoyl-[acp] => [Glycine cleavage system H]-N6-octanoyl-L-lysine. Octanoyl-[acp] + Glycine cleavage system H <=> [Glycine cleavage system H]-N6-octanoyl-L-lysine + Acyl-carrier protein (R12428, EC 2.3.1.181). Catalysed by lipoyl(octanoyl) transferase: lipB.
4) [Glycine cleavage system H]-N6-octanoyl-L-lysine => Dihydrolipoylprotein. [Glycine cleavage system H]-N6-octanoyl-L-lysine + [Fe-S] cluster scaffold protein carrying a [4Fe-4S]2+ cluster + 2 S-Adenosyl-L-methionine + 2 Reduced [2Fe-2S] ferredoxin + 8 H+ <=> Dihydrolipoylprotein + [Fe-S] cluster scaffold protein + 2 Hydrogen sulfide + 4 Fe2+ + 2 L-Methionine + 2 5'-Deoxyadenosine + 2 Oxidized [2Fe-2S] ferredoxin (R12424, EC 2.8.1.8). Catalysed by lipoyl synthase: lipA.

## Cobalamin biosynthesis, anaerobic, uroporphyrinogen III => sirohydrochlorin => cobyrinate a,c-diamide (module M00924, partly present)
1) Uroporphyrinogen III => Precorrin 2. 2 S-Adenosyl-L-methionine + Uroporphyrinogen III <=> 2 S-Adenosyl-L-homocysteine + Precorrin 2 (R03194, EC 2.1.1.107). Catalysed by uroporphyrin-III C-methyltransferase: cobA (QI031_22130); uroporphyrinogen III methyltransferase / synthase: cobA.
2) Precorrin 2 => Sirohydrochlorin. Reaction R03947. No gene is listed for this step.
3) Sirohydrochlorin => Cobalt-sirohydrochlorin. Sirohydrochlorin + Cobalt ion <=> Cobalt-sirohydrochlorin + 2 H+ (R05807, EC 4.99.1.3). Catalysed by sirohydrochlorin cobaltochelatase: QI031_22125.
4) Cobalt-sirohydrochlorin => Cobalt-factor III. Cobalt-sirohydrochlorin + S-Adenosyl-L-methionine <=> Cobalt-factor III + S-Adenosyl-L-homocysteine (R05808, EC 2.1.1.151). Catalysed by precorrin-2/cobalt-factor-2 C20-methyltransferase: QI031_16530.
5) Cobalt-factor III => Cobalt-precorrin 4. S-Adenosyl-L-methionine + Cobalt-factor III + Reduced acceptor <=> S-Adenosyl-L-homocysteine + Cobalt-precorrin 4 + Acceptor (R11580, EC 2.1.1.272). Catalysed by cobalt-precorrin 5A hydrolase / cobalt-factor III methyltransferase / precorrin-3B C17-methyltransferase: cobJ (QI031_05645).
6) Cobalt-precorrin 4 => Cobalt-precorrin 5A. Cobalt-precorrin 4 + S-Adenosyl-L-methionine <=> Cobalt-precorrin 5A + S-Adenosyl-L-homocysteine (R05810, EC 2.1.1.271). Catalysed by precorrin-4/cobalt-precorrin-4 C11-methyltransferase: cobM (QI031_13505).
7) Cobalt-precorrin 5A => Cobalt-precorrin 5B. Cobalt-precorrin 5A + H2O <=> Cobalt-precorrin 5B + Acetaldehyde (R07772, EC 3.7.1.12). Catalysed by cobalt-precorrin 5A hydrolase / cobalt-factor III methyltransferase / precorrin-3B C17-methyltransferase: cobJ.
8) Cobalt-precorrin 5B => Cobalt-precorrin 6. Cobalt-precorrin 5B + S-Adenosyl-L-methionine <=> Cobalt-precorrin 6 + S-Adenosyl-L-homocysteine (R07773, EC 2.1.1.195). Catalysed by cobalt-precorrin-5B (C1)-methyltransferase: cbiD (QI031_08220).
9) Cobalt-precorrin 6 => Cobalt-dihydro-precorrin 6. Cobalt-precorrin 6 + NADH + H+ <=> Cobalt-dihydro-precorrin 6 + NAD+ (R05812, EC 1.3.1.106). Catalysed by precorrin-6A/cobalt-precorrin-6A reductase: QI031_11870.
10) Cobalt-dihydro-precorrin 6 => Cobalt-precorrin 7. Cobalt-dihydro-precorrin 6 + S-Adenosyl-L-methionine <=> Cobalt-precorrin 7 + S-Adenosyl-L-homocysteine + CO2 (R07774, EC 2.1.1.196). Catalysed by precorrin-6B C5,15-methyltransferase / cobalt-precorrin-6B C5,C15-methyltransferase: cbiE (QI031_17460); cobalt-precorrin-6B (C15)-methyltransferase: cbiT (QI031_18730).
11) Cobalt-precorrin 7 => Cobalt-precorrin 8. Cobalt-precorrin 7 + S-Adenosyl-L-methionine <=> Cobalt-precorrin 8 + S-Adenosyl-L-homocysteine (R07775, EC 2.1.1.289). Catalysed by precorrin-6B C5,15-methyltransferase / cobalt-precorrin-6B C5,C15-methyltransferase: cbiE.
12) Cobalt-precorrin 8 <=> Cobyrinate (R05814, EC 5.4.99.60). Catalysed by precorrin-8X/cobalt-precorrin-8 methylmutase: QI031_16525, QI031_22025, QI031_25170.
13) Cobyrinate => Cob(II)yrinate a,c diamide. Cobyrinate + 2 L-Glutamine + 2 ATP + 2 H2O <=> Cob(II)yrinate a,c diamide + 2 L-Glutamate + 2 ADP + 2 Orthophosphate (R05815, EC 6.3.5.11). Catalysed by cobyrinic acid a,c-diamide synthase: QI031_05925.

## Cobalamin biosynthesis, aerobic, uroporphyrinogen III => precorrin 2 => cobyrinate a,c-diamide (module M00925, partly present)
1) Uroporphyrinogen III => Precorrin 2. Reaction R03194 (cobA), as in step 1 of module M00924.
2) Precorrin 2 => Precorrin 3A. S-Adenosyl-L-methionine + Precorrin 2 <=> S-Adenosyl-L-homocysteine + Precorrin 3A + H+ (R03948, EC 2.1.1.130). Catalysed by precorrin-2/cobalt-factor-2 C20-methyltransferase: QI031_16530.
3) Precorrin 3A => Precorrin 3B. Reaction R05217. No gene is listed for this step.
4) Precorrin 3B => Precorrin 4. S-Adenosyl-L-methionine + Precorrin 3B <=> S-Adenosyl-L-homocysteine + Precorrin 4 (R05180, EC 2.1.1.131). Catalysed by cobalt-precorrin 5A hydrolase / cobalt-factor III methyltransferase / precorrin-3B C17-methyltransferase: cobJ.
5) Precorrin 4 => Precorrin 5. S-Adenosyl-L-methionine + Precorrin 4 <=> S-Adenosyl-L-homocysteine + Precorrin 5 (R05181, EC 2.1.1.133). Catalysed by precorrin-4/cobalt-precorrin-4 C11-methyltransferase: cobM.
6) Precorrin 5 => Precorrin 6X. Reaction R05219. No gene is listed for this step.
7) Precorrin 6X => Precorrin 6Y. Precorrin 6Y + NADP+ <=> Precorrin 6X + NADPH + H+ (R05150, EC 1.3.1.54). Catalysed by precorrin-6A/cobalt-precorrin-6A reductase: QI031_11870.
8) Precorrin 6Y => Precorrin 8X. 2 S-Adenosyl-L-methionine + Precorrin 6Y <=> 2 S-Adenosyl-L-homocysteine + Precorrin 8X + CO2 (R05149, EC 2.1.1.132). Catalysed by precorrin-6B C5,15-methyltransferase / cobalt-precorrin-6B C5,C15-methyltransferase: cbiE.
9) Precorrin 8X <=> Hydrogenobyrinate (R05177, EC 5.4.99.61). Catalysed by precorrin-8X/cobalt-precorrin-8 methylmutase: QI031_16525, QI031_22025, QI031_25170.
10) Hydrogenobyrinate => Hydrogenobyrinate a,c diamide. Hydrogenobyrinate + 2 L-Glutamine + 2 ATP + 2 H2O <=> Hydrogenobyrinate a,c diamide + 2 Orthophosphate + 2 L-Glutamate + 2 ADP (R05224, EC 6.3.5.9). Catalysed by cobyrinic acid a,c-diamide synthase: QI031_05925.
11) Hydrogenobyrinate a,c diamide => Cob(II)yrinate a,c diamide. Hydrogenobyrinate a,c diamide + Cobalt ion + ATP + H2O <=> Cob(II)yrinate a,c diamide + Orthophosphate + ADP + H+ (R05227, EC 6.6.1.2). Catalysed by cobaltochelatase CobN: cobN (QI031_19290).

## Riboflavin biosynthesis, plants and bacteria, GTP => riboflavin/FMN/FAD (module M00125, partly present)
1) GTP => 2,5-Diamino-6-(5-phospho-D-ribosylamino)pyrimidin-4(3H)-one. GTP + 4 H2O <=> Formate + 2,5-Diamino-6-(5-phospho-D-ribosylamino)pyrimidin-4(3H)-one + 2 Orthophosphate (R00425, EC 3.5.4.25). Catalysed by 3,4-dihydroxy 2-butanone 4-phosphate synthase / GTP cyclohydrolase II: ribBA (QI031_24120).
2) 2,5-Diamino-6-(5-phospho-D-ribosylamino)pyrimidin-4(3H)-one => 5-Amino-6-(5'-phosphoribosylamino)uracil. 2,5-Diamino-6-(5-phospho-D-ribosylamino)pyrimidin-4(3H)-one + H2O <=> 5-Amino-6-(5'-phosphoribosylamino)uracil + Ammonia (R03459, EC 3.5.4.26). Catalysed by diaminohydroxyphosphoribosylaminopyrimidine deaminase / 5-amino-6-(5-phosphoribosylamino)uracil reductase: ribD (QI031_10325).
3) 5-Amino-6-(5'-phosphoribosylamino)uracil => 5-Amino-6-(5'-phospho-D-ribitylamino)uracil. 5-Amino-6-(5'-phospho-D-ribitylamino)uracil + NADP+ <=> 5-Amino-6-(5'-phosphoribosylamino)uracil + NADPH + H+ (R03458, EC 1.1.1.193). Catalysed by diaminohydroxyphosphoribosylaminopyrimidine deaminase / 5-amino-6-(5-phosphoribosylamino)uracil reductase: ribD.
4) 5-Amino-6-(5'-phospho-D-ribitylamino)uracil => 5-Amino-6-(1-D-ribitylamino)uracil. Reaction R07280. No gene is listed for this step.
5) New starting compound: D-Ribulose 5-phosphate => L-3,4-Dihydroxybutan-2-one 4-phosphate. D-Ribulose 5-phosphate <=> L-3,4-Dihydroxybutan-2-one 4-phosphate + Formate (R07281, EC 4.1.99.12). Catalysed by 3,4-dihydroxy 2-butanone 4-phosphate synthase / GTP cyclohydrolase II: ribBA.
